Pyrimidine catabolism in Escherichia coli EC4448
Subsystem of AGORA2 Escherichia coli EC4448, a genome-scale metabolic model of Escherichia coli EC4448, version 2.01. It holds 14 reactions and 17 genes.

1. ATP:2-deoxy-5-hydroxymethylcytidine-5-diphosphate phosphotransferase
   2-Deoxy-5-hydroxymethylcytidine-5-diphosphate + ATP <=> 2-Deoxy-5-hydroxymethylcytidine-5-triphosphate + ADP  (cytosol)
   Genes: WP_000963837.1

2. Cytosine Deaminase, EC 3.5.4.1
   cytosine + H2O + H+ => Ammonium + uracil  (cytosol)
   Genes: ECEC4448_RS02805 or WP_001301830.1
   Rhea 20608; KEGG R00974; MetaNetX MNXR96927

3. Pyrimidine-Nucleoside Phosphorylase (Uracil), EC 2.4.2.2, 2.4.2.3
   phosphate + Uridine <=> alpha-D-Ribose 1-phosphate + uracil  (cytosol)
   Genes: ECEC4448_RS25745 or WP_000045180.1
   Rhea 24391; KEGG R01876; MetaNetX MNXR103377

4. dCTP aminohydrolase (dUMP-forming)
   dCTP + 2 H2O => dUMP + Ammonium + Diphosphate  (cytosol)
   Genes: ECEC4448_RS16160 or WP_000553550.1
   MetaNetX MNXR93919

5. 5-Nucleotidase (dUMP), EC 3.1.3.5, 3.1.3.89
   dUMP + H2O => Deoxyuridine + phosphate  (cytosol)
   Genes: ECEC4448_RS03555 or ECEC4448_RS19560
   Rhea 29358; KEGG R02102; MetaNetX MNXR102028

6. DUTP Diphosphatase, EC 3.6.1.-, 3.6.1.23, 3.6.1.9
   dUTP + H2O => dUMP + H+ + Diphosphate  (cytosol)
   Genes: (ECEC4448_RS24425 or WP_000976070.1) or (WP_001301859.1 or ECEC4448_RS21345 or WP_001281927.1)
   Rhea 10251; KEGG R02100; MetaNetX MNXR97822

7. 5-Methylcytosine aminohydrolase, EC 3.5.4.1
   5-Methylcytosine + H2O + H+ => Ammonium + Thymine  (cytosol)
   Genes: WP_001301830.1 or ECEC4448_RS02805
   MetaNetX MNXR83288

8. Thymidine Phosphorylase, EC 2.4.2.2, 2.4.2.4
   phosphate + Thymidine <=> 2-Deoxy-D-ribose 1-phosphate + Thymine  (cytosol)
   Genes: ECEC4448_RS28705 or WP_000477811.1
   KEGG R01570; MetaNetX MNXR104887

9. 5-Nucleotidase (UMP), EC 3.1.3.5
   H2O + UMP => phosphate + Uridine  (cytosol)
   Genes: ECEC4448_RS03555
   Rhea 29362; KEGG R00963; MetaNetX MNXR102032

10. 5-Nucleotidase (dCMP), EC 3.1.3.5, 3.1.3.89
   dCMP + H2O => Deoxycytidine + phosphate  (cytosol)
   Genes: ECEC4448_RS03555
   Rhea 29366; KEGG R01664; MetaNetX MNXR102033

11. Deoxycytidine Deaminase, EC 3.5.4.5
   Deoxycytidine + H2O + H+ => Deoxyuridine + Ammonium  (cytosol)
   Genes: (ECEC4448_RS16160 or WP_000553550.1) or ECEC4448_RS03845
   Rhea 13436; KEGG R02485; MetaNetX MNXR97207

12. 5-Nucleotidase (CMP), EC 3.1.3.5, 3.1.3.91
   CMP + H2O => Cytidine + phosphate  (cytosol)
   Genes: ECEC4448_RS03555
   Rhea 29370; KEGG R00511; MetaNetX MNXR102034

13. Cytidine Deaminase, EC 3.5.4.5
   Cytidine + H2O + H+ => Ammonium + Uridine  (cytosol)
   Genes: (WP_000553550.1 or ECEC4448_RS16160) or ECEC4448_RS03845
   Rhea 16072; KEGG R01878; MetaNetX MNXR97039

14. 5-Nucleotidase (dTMP), EC 3.1.3.35, 3.1.3.5, 3.1.3.89
   dTMP + H2O => phosphate + Thymidine  (cytosol)
   Genes: ECEC4448_RS03555
   Rhea 11083; KEGG R01569; MetaNetX MNXR102035